One subsystem of AGORA2 Campylobacter jejuni subsp jejuni S3, a genome-scale metabolic model of Campylobacter jejuni subsp jejuni S3, version 2.01: 4 reactions and 4 genes.

- ATP + Dimethylallyl diphosphate + H+ <-> Isopentenyladenosine-5-triphosphate + Diphosphate in the cytosol. 2-Isopentenyl-diphosphate:ATP delta2-isopentenyltransferase, encoded by CJS3_RS02880 or WP_002867700.1.
- O-Acetyl-L-serine + trans-Zeatin <-> Acetate + H+ + Lupinate in the cytosol. O-Acetyl-L-serine acetate-lyase (adding N6-substituted adenine), encoded by WP_002867848.1.
- ADP + Dimethylallyl diphosphate + H+ <-> Isopnetenyladenosine-5-diphosphate + Diphosphate in the cytosol. 2-Isopentenyl-diphosphate:ADP delta2-isopentenyltransferase, encoded by CJS3_RS02880 or WP_002867700.1.
- 2-[(2R,5Z)-2-Carboxy-4-methylthiazol-5(2H)-ylidene]ethyl phosphate <-> 4-Methyl-5-[2-(phosphonooxy)ethyl]-1,3-thiazole-2-carboxylate in the cytosol. Thiazole tautomerase (TenI), encoded by 718271.4.1086_3.peg.

Subsystem: Zeatin biosynthesis